NAD Metabolism in an organism or community that the file does not name
Subsystem of SRR9205684.asm1 (Gibbons-Lab/2021_microbiome_course_data), a genome-scale metabolic model of an organism or community that the file does not name. It holds 5 reactions and 4 genes.
The model file names no subsystems; reactions are grouped by the subsystem or pathway that their identifiers have in BiGG, VMH, KEGG or MetaCyc, so a group may be only a fragment of its pathway.

reaction | equation | compartment | EC | gene rule | PMID
NADS2: Nicotinate-mononucleotide adenylyltransferase | ATP + Deamino-NAD+ + L-Glutamine + H2O => AMP + L-Glutamate + H+ + NAD+ + Diphosphate | cytosol | 6.3.5.1 | k141_47_76 | -
NMNHYD: Nicotinamide ribonucleotide phosphohydrolase | H2O + NMN => Phosphate + N Ribosylnicotinamide | cytosol | 3.1.3.-, 3.1.3.5 | k141_131_103 | -
PNP: Purine nucleoside phosphorylase | Phosphate + N Ribosylnicotinamide <=> H+ + Nicotinamide + Alpha-D-Ribose 1-phosphate | cytosol | 2.4.2.1 | k141_117_4 or k141_47_281 | -
NP1: Nucleotide phosphatase | H+ + Nicotinate + Alpha-D-Ribose 1-phosphate => Nicotinate D-ribonucleoside + Phosphate | cytosol | 2.4.2.1 | k141_117_4 | -
NT5C: 5'-nucleotidase | H2O + Nicotinate D-ribonucleotide => Nicotinate D-ribonucleoside + Phosphate | cytosol | 3.1.3.-, 3.1.3.5 | k141_131_103 | -

Genes: k141_47_76, k141_131_103, k141_117_4, k141_47_281